A KEGG organism pathway
Organism: Psychromonas sp. GE-S-Ul-11 (Prokaryotes > Bacteria > other Gammaproteobacteria > Psychromonas)
The steps and any description are KEGG's general ones. This genome's genes are matched to them by orthology.
Only part of this genome's gene assignments is listed here.

Reactions
  O-Phospho-4-hydroxy-L-threonine => 2-Amino-3-oxo-4-phosphonooxybutyrate. O-Phospho-4-hydroxy-L-threonine + NAD+ <=> 2-Amino-3-oxo-4-phosphonooxybutyrate + NADH + H+ (R05681, EC 1.1.1.262). Catalysed by 4-hydroxythreonine-4-phosphate dehydrogenase: pdxA (ACJ3XG_01350).
  2-Amino-3-oxo-4-phosphonooxybutyrate => 3-Amino-2-oxopropyl phosphate. 2-Amino-3-oxo-4-phosphonooxybutyrate <=> 3-Amino-2-oxopropyl phosphate + CO2 (R07406, EC 1.1.1.262). Catalysed by 4-hydroxythreonine-4-phosphate dehydrogenase: pdxA.

The pathway described above: Vitamin B6 metabolism - Psychromonas sp. GE-S-Ul-11
KEGG pathway psys00750
Class: Metabolism > Metabolism of cofactors and vitamins
